# 2-Oxocarboxylic acid metabolism - Dickeya chrysanthemi
KEGG pathway dze01210
Organism: Dickeya chrysanthemi (Prokaryotes > Bacteria > Enterobacteria > Dickeya)
Genes are placed on KEGG's reference pathway by orthology. The organism may not use every step.
Only part of this genome's gene assignments is listed here.
Class: Pathway map

Citrate cycle, first carbon oxidation, oxaloacetate => 2-oxoglutarate (module M00010, complete in this genome)
1. Oxaloacetate + Acetyl-CoA => Citrate. Citrate + CoA <=> Acetyl-CoA + H2O + Oxaloacetate (R00351, EC 2.3.3.1). Catalysed by citrate synthase: Dd1591_2919.
2. Citrate => Isocitrate. Citrate <=> cis-Aconitate + H2O (R01325, EC 4.2.1.3). Catalysed by aconitate hydratase: Dd1591_1730; aconitate hydratase 2 / 2-methylisocitrate dehydratase: Dd1591_0639. Then: Isocitrate <=> cis-Aconitate + H2O (R01900, EC 4.2.1.3). Catalysed by aconitate hydratase: Dd1591_1730; aconitate hydratase 2 / 2-methylisocitrate dehydratase: Dd1591_0639. Alternatively: Citrate <=> Isocitrate (R01324, EC 4.2.1.3). Catalysed by aconitate hydratase: Dd1591_1730; aconitate hydratase 2 / 2-methylisocitrate dehydratase: Dd1591_0639.
3. Isocitrate => 2-Oxoglutarate. Reaction R01899 then R00268 or R00267 or R00709.

Ornithine biosynthesis, glutamate => ornithine (module M00028, complete in this genome)
1. L-Glutamate => N-Acetyl-L-glutamate. Reaction R00259.
2. N-Acetyl-L-glutamate => N-Acetyl-L-glutamate 5-phosphate. ATP + N-Acetyl-L-glutamate <=> ADP + N-Acetyl-L-glutamate 5-phosphate (R02649, EC 2.7.2.8). Catalysed by acetylglutamate kinase: Dd1591_3918.
3. N-Acetyl-L-glutamate 5-phosphate => N-Acetyl-L-glutamate 5-semialdehyde. Reaction R03443.
4. N-Acetyl-L-glutamate 5-semialdehyde => N-Acetylornithine. N-Acetylornithine + 2-Oxoglutarate <=> N-Acetyl-L-glutamate 5-semialdehyde + L-Glutamate (R02283, EC 2.6.1.11). Catalysed by acetylornithine/N-succinyldiaminopimelate aminotransferase: Dd1591_0285.
5. N-Acetylornithine => L-Ornithine. N-Acetylornithine + H2O <=> Acetate + L-Ornithine (R00669, EC 3.5.1.16). Catalysed by acetylornithine deacetylase: Dd1591_3920.

Pyruvate oxidation, pyruvate => acetyl-CoA (module M00307, complete in this genome)
1. Pyruvate + Thiamin diphosphate => 2-(alpha-Hydroxyethyl)thiamine diphosphate. Pyruvate + Thiamin diphosphate <=> 2-(alpha-Hydroxyethyl)thiamine diphosphate + CO2 (R00014, EC 1.2.4.1, 2.2.1.6). Catalysed by pyruvate dehydrogenase E1 component: Dd1591_0634; acetolactate synthase I/II/III large subunit: Dd1591_0596, Dd1591_3439; acetolactate synthase I/III small subunit: Dd1591_0580.
2. 2-(alpha-Hydroxyethyl)thiamine diphosphate + Enzyme N6-(lipoyl)lysine <=> [Dihydrolipoyllysine-residue acetyltransferase] S-acetyldihydrolipoyllysine + Thiamin diphosphate (R03270, EC 1.2.4.1). Catalysed by pyruvate dehydrogenase E1 component: Dd1591_0634.
3. [Dihydrolipoyllysine-residue acetyltransferase] S-acetyldihydrolipoyllysine => Acetyl-CoA + Enzyme N6-(dihydrolipoyl)lysine. Acetyl-CoA + Enzyme N6-(dihydrolipoyl)lysine <=> CoA + [Dihydrolipoyllysine-residue acetyltransferase] S-acetyldihydrolipoyllysine (R02569, EC 2.3.1.12). Catalysed by pyruvate dehydrogenase E2 component (dihydrolipoyllysine-residue acetyltransferase): Dd1591_0635.
Alternative to steps 1-3: Pyruvate => Acetyl-CoA. Pyruvate + CoA + NAD+ <=> Acetyl-CoA + CO2 + NADH + H+ (R00209, EC 1.2.1.104). Catalysed by pyruvate dehydrogenase E1 component: Dd1591_0634; dihydrolipoyl dehydrogenase: Dd1591_0636; pyruvate dehydrogenase E2 component (dihydrolipoyllysine-residue acetyltransferase): Dd1591_0635. Alternatively: 2 Reduced ferredoxin + Acetyl-CoA + CO2 + 2 H+ <=> 2 Oxidized ferredoxin + Pyruvate + CoA (R01196, EC 1.2.7.1). Catalysed by pyruvate-ferredoxin/flavodoxin oxidoreductase: Dd1591_3355. Alternatively: Pyruvate + CoA + Oxidized flavodoxin <=> Acetyl-CoA + CO2 + Reduced flavodoxin (R10866, EC 1.2.8.1). Catalysed by pyruvate-ferredoxin/flavodoxin oxidoreductase: Dd1591_3355.
4. Enzyme N6-(dihydrolipoyl)lysine => Enzyme N6-(lipoyl)lysine. Enzyme N6-(dihydrolipoyl)lysine + NAD+ <=> Enzyme N6-(lipoyl)lysine + NADH + H+ (R07618, EC 1.8.1.4). Catalysed by dihydrolipoyl dehydrogenase: Dd1591_0636.

Leucine biosynthesis, 2-oxoisovalerate => 2-oxoisocaproate (module M00432, complete in this genome)
1. 3-Methyl-2-oxobutanoic acid + Acetyl-CoA => alpha-Isopropylmalate. Reaction R01213.
2. alpha-Isopropylmalate => (2R,3S)-3-Isopropylmalate. alpha-Isopropylmalate <=> 2-Isopropylmaleate + H2O (R03968, EC 4.2.1.33). Catalysed by 3-isopropylmalate/(R)-2-methylmalate dehydratase large subunit: Dd1591_0592. Then: (2R,3S)-3-Isopropylmalate <=> 2-Isopropylmaleate + H2O (R04001, EC 4.2.1.33). Catalysed by 3-isopropylmalate/(R)-2-methylmalate dehydratase large subunit: Dd1591_0592.
3. (2R,3S)-3-Isopropylmalate => 4-Methyl-2-oxopentanoate. Reaction R04426 then R01652.

Further reactions
Pyruvate => (S)-2-Acetolactate. (S)-2-Acetolactate + CO2 <=> 2 Pyruvate (R00226, EC 2.2.1.6). Catalysed by acetolactate synthase I/II/III large subunit: Dd1591_0596, Dd1591_3439; acetolactate synthase I/III small subunit: Dd1591_0580.
3-Methyl-2-oxobutanoic acid <=> L-Valine. L-Valine + 2-Oxoglutarate <=> 3-Methyl-2-oxobutanoic acid + L-Glutamate (R01214, EC 2.6.1.42). Catalysed by branched-chain amino acid aminotransferase: Dd1591_0140.
2-Oxobutanoate => (S)-2-Aceto-2-hydroxybutanoate. Pyruvate + 2-Oxobutanoate <=> (S)-2-Aceto-2-hydroxybutanoate + CO2 (R08648, EC 2.2.1.6). Catalysed by acetolactate synthase I/II/III large subunit: Dd1591_0596, Dd1591_3439; acetolactate synthase I/III small subunit: Dd1591_0580.
(S)-3-Methyl-2-oxopentanoic acid <=> L-Isoleucine. L-Isoleucine + 2-Oxoglutarate <=> (S)-3-Methyl-2-oxopentanoic acid + L-Glutamate (R02199, EC 2.6.1.42). Catalysed by branched-chain amino acid aminotransferase: Dd1591_0140.
(R)-2-Methylmalate => 2-Methylmaleate. (R)-2-Methylmalate <=> 2-Methylmaleate + H2O (R03896, EC 4.2.1.35). Catalysed by 3-isopropylmalate/(R)-2-methylmalate dehydratase large subunit: Dd1591_0592.
2-Methylmaleate => D-erythro-3-Methylmalate. 2-Methylmaleate + H2O <=> D-erythro-3-Methylmalate (R03898, EC 4.2.1.35). Catalysed by 3-isopropylmalate/(R)-2-methylmalate dehydratase large subunit: Dd1591_0592.
L-Aspartate => 4-Phospho-L-aspartate. ATP + L-Aspartate <=> ADP + 4-Phospho-L-aspartate (R00480, EC 2.7.2.4). Catalysed by aspartate kinase: Dd1591_0372.
4-Phospho-L-aspartate => L-Aspartate 4-semialdehyde. L-Aspartate 4-semialdehyde + Orthophosphate + NADP+ <=> 4-Phospho-L-aspartate + NADPH + H+ (R02291, EC 1.2.1.11). Catalysed by aspartate-semialdehyde dehydrogenase: Dd1591_0219.
2-Oxoglutarate <=> L-Glutamate. L-Alanine + 2-Oxoglutarate <=> Pyruvate + L-Glutamate (R00258, EC 2.6.1.2). Catalysed by alanine-synthesizing transaminase: Dd1591_1391.
Links 2-Oxoglutarate + L-Phenylalanine and L-Glutamate + Phenylpyruvate. L-Phenylalanine + 2-Oxoglutarate <=> Phenylpyruvate + L-Glutamate (R00694, EC 2.6.1.1). Catalysed by aspartate aminotransferase: Dd1591_2591; aspartate aminotransferase: Dd1591_1664.
Links 2-Oxoglutarate + L-Tyrosine and L-Glutamate + 3-(4-Hydroxyphenyl)pyruvate. L-Tyrosine + 2-Oxoglutarate <=> 3-(4-Hydroxyphenyl)pyruvate + L-Glutamate (R00734, EC 2.6.1.1). Catalysed by aspartate aminotransferase: Dd1591_2591; aspartate aminotransferase: Dd1591_1664.
2-Oxoglutarate => Succinyl-CoA. 2-Oxoglutarate + CoA + NAD+ <=> Succinyl-CoA + CO2 + NADH + H+ (R08549, EC 1.2.1.105). Catalysed by 2-oxoglutarate dehydrogenase E1 component: Dd1591_2914; dihydrolipoyl dehydrogenase: Dd1591_0636.
2-Oxoadipate => Glutaryl-CoA. 2-Oxoadipate + CoA + NAD+ <=> Glutaryl-CoA + CO2 + NADH + H+ (R01933, EC 1.2.1.-). Catalysed by dihydrolipoyl dehydrogenase: Dd1591_0636.
(S)-2-Acetolactate => (R)-Acetoin. (S)-2-Acetolactate <=> (R)-Acetoin + CO2 (R02948, EC 4.1.1.5). Catalysed by acetolactate decarboxylase: Dd1591_3440.
3-Methyl-2-oxobutanoic acid => 2-Methylpropanoyl-CoA. 3-Methyl-2-oxobutanoic acid + CoA + NAD+ <=> 2-Methylpropanoyl-CoA + CO2 + NADH + H+ (R01210, EC 1.2.1.25). Catalysed by dihydrolipoyl dehydrogenase: Dd1591_0636.
2-Oxobutanoate <=> (S)-2-Aminobutanoate. (S)-2-Aminobutanoate + 2-Oxoglutarate <=> 2-Oxobutanoate + L-Glutamate (R10991, EC 2.6.1.42). Catalysed by branched-chain amino acid aminotransferase: Dd1591_0140.
(S)-3-Methyl-2-oxopentanoic acid => (S)-2-Methylbutanoyl-CoA. (S)-3-Methyl-2-oxopentanoic acid + CoA + NAD+ <=> (S)-2-Methylbutanoyl-CoA + CO2 + NADH + H+ (R03171, EC 1.2.1.25). Catalysed by dihydrolipoyl dehydrogenase: Dd1591_0636.
Oxaloacetate <=> L-Aspartate. L-Aspartate + 2-Oxoglutarate <=> Oxaloacetate + L-Glutamate (R00355, EC 2.6.1.1). Catalysed by aspartate aminotransferase: Dd1591_2591; aspartate aminotransferase: Dd1591_1664.
alpha-Isopropylmalate => (2R,3S)-3-Isopropylmalate. (2R,3S)-3-Isopropylmalate <=> alpha-Isopropylmalate (R10170, EC 4.2.1.33). Catalysed by 3-isopropylmalate/(R)-2-methylmalate dehydratase large subunit: Dd1591_0592.
4-Methyl-2-oxopentanoate <=> L-Leucine. L-Leucine + 2-Oxoglutarate <=> 4-Methyl-2-oxopentanoate + L-Glutamate (R01090, EC 2.6.1.42). Catalysed by branched-chain amino acid aminotransferase: Dd1591_0140.
4-Methyl-2-oxopentanoate => 3-Methylbutanoyl-CoA. 4-Methyl-2-oxopentanoate + CoA + NAD+ <=> 3-Methylbutanoyl-CoA + CO2 + NADH + H+ (R01651, EC 1.2.1.25). Catalysed by dihydrolipoyl dehydrogenase: Dd1591_0636.
2-(2'-Methylthio)ethylmalic acid <=> 3-(2'-Methylthio)ethylmalic acid (R08620, EC 4.2.1.170). Catalysed by 3-isopropylmalate/(R)-2-methylmalate dehydratase large subunit: Dd1591_0592.
Links 2-Oxo-5-methylthiopentanoic acid and Homomethionine. 2-Oxo-5-methylthiopentanoic acid + L-Amino acid <=> Homomethionine + 2-Oxo acid (R08622, EC 2.6.1.-). Catalysed by branched-chain amino acid aminotransferase: Dd1591_0140.
2-(3'-Methylthio)propylmalic acid <=> 3-(3'-Methylthio)propylmalic acid (R08624, EC 4.2.1.170). Catalysed by 3-isopropylmalate/(R)-2-methylmalate dehydratase large subunit: Dd1591_0592.
Links 2-Oxo-6-methylthiohexanoic acid and Dihomomethionine. 2-Oxo-6-methylthiohexanoic acid + L-Amino acid <=> Dihomomethionine + 2-Oxo acid (R08626, EC 2.6.1.-). Catalysed by branched-chain amino acid aminotransferase: Dd1591_0140.
2-(4'-Methylthio)butylmalic acid <=> 3-(4'-Methylthio)butylmalic acid (R08628, EC 4.2.1.170). Catalysed by 3-isopropylmalate/(R)-2-methylmalate dehydratase large subunit: Dd1591_0592.
2-(5'-Methylthio)pentylmalic acid <=> 3-(5'-Methylthio)pentylmalic acid (R08634, EC 4.2.1.170). Catalysed by 3-isopropylmalate/(R)-2-methylmalate dehydratase large subunit: Dd1591_0592.
2-(6'-Methylthio)hexylmalic acid <=> 3-(6'-Methylthio)hexylmalic acid (R08641, EC 4.2.1.170). Catalysed by 3-isopropylmalate/(R)-2-methylmalate dehydratase large subunit: Dd1591_0592.
2-(7'-Methylthio)heptylmalic acid <=> 3-(7'-Methylthio)heptylmalic acid (R08645, EC 4.2.1.170). Catalysed by 3-isopropylmalate/(R)-2-methylmalate dehydratase large subunit: Dd1591_0592.

Modules complete in this genome
Valine/isoleucine biosynthesis, pyruvate => valine / 2-oxobutanoate => isoleucine (M00019)
Ornithine biosynthesis, glutamate => ornithine (M00028)
Citrate cycle, first carbon oxidation, oxaloacetate => 2-oxoglutarate (M00010)
Citrate cycle, second carbon oxidation, 2-oxoglutarate => oxaloacetate (M00011)
Leucine biosynthesis, 2-oxoisovalerate => 2-oxoisocaproate (M00432)
Pyruvate oxidation, pyruvate => acetyl-CoA (M00307)
